A KEGG organism pathway
Organism: Serratia plymuthica S13 (Prokaryotes > Bacteria > Enterobacteria > Serratia)
Genes are placed on KEGG's reference pathway by orthology. The organism may not use every step.

[Reactions]
* Trinitrotoluene => 4-Hydroxylamino-2,6-dinitrotoluene. Trinitrotoluene + 2 NADPH + 2 H+ <=> 4-Hydroxylamino-2,6-dinitrotoluene + 2 NADP+ + H2O (R08014, EC 1.-.-.-). Catalysed by N-ethylmaleimide reductase: M621_11115, M621_12295, M621_15950, M621_16210.
* Trinitrotoluene => 4-Hydroxylamino-2,6-dinitrotoluene. Trinitrotoluene + 2 NADH + 2 H+ <=> 4-Hydroxylamino-2,6-dinitrotoluene + 2 NAD+ + H2O (R08017, EC 1.-.-.-). Catalysed by N-ethylmaleimide reductase: M621_11115, M621_12295, M621_15950, M621_16210.
* Trinitrotoluene => 2-Hydroxylamino-4,6-dinitrotoluene. Trinitrotoluene + 2 NADH + 2 H+ <=> 2-Hydroxylamino-4,6-dinitrotoluene + 2 NAD+ + H2O (R08042, EC 1.-.-.-). Catalysed by N-ethylmaleimide reductase: M621_11115, M621_12295, M621_15950, M621_16210.

This pathway is Nitrotoluene degradation - Serratia plymuthica S13.
KEGG pathway sry00633
Class: Metabolism > Xenobiotics biodegradation and metabolism
